# Two-component system - Chlamydia muridarum Nigg3 clone G0.1.1
KEGG pathway cmm02020
Organism: Chlamydia muridarum Nigg3 clone G0.1.1 (Prokaryotes > Bacteria > Chlamydiota > Chlamydia)
Derived from the reference map by orthology, which does not show that the pathway is active here.
Only part of this genome's gene assignments is listed here.
Class: Environmental Information Processing > Signal transduction

Interactions and regulation (reference wiring, genes placed by orthology):
  D-Glucose 6-phosphate is linked to NC80_04200 [uhpC] (relation type not given).
  Acetoacetate is linked to NC80_03780 [atoS] (relation type not given).

Genes:
  NC80_01405: cytochrome D ubiquinol oxidase subunit I [K00425; EC 7.1.1.7]
  NC80_01410: cytochrome C oxidase assembly protein [K00426; EC 7.1.1.7]
  NC80_02625: chromosomal replication initiation protein [K02313]
  NC80_02755: chromosomal replication initiation protein [K02313]
  NC80_01045: serine peptidase [K04771; EC 3.4.21.107]
  NC80_03780: histidine kinase [K07710; EC 2.7.13.3]
  NC80_04200: MFS transporter [K07783]
